One subsystem of AGORA 1.03 Bacteroides fragilis YCH46, a genome-scale metabolic model of Bacteroides fragilis YCH46: 40 reactions and 23 genes.

1. D-alanine-polyphosphoribitol ligase
   45 D-alanine + 45 ATP + Prenol-45n teichoic acid => 45 AMP + 45 Water + 45 Diphosphate + Prenol-45n teichoic acid-alanine substituted  (cytosol)
   Genes: 6666666.58861.peg.3381

2. glucosamine-1-phosphate N-acetyltransferase, EC 2.3.1.157, 2.3.1.4
   Acetyl-CoA + D-Glucosamine 1-phosphate => N-Acetyl-D-glucosamine 1-phosphate + Coenzyme A + proton  (cytosol)
   Genes: 6666666.58861.peg.2746

3. glutamine synthetase (uaaAgld), EC 6.3.1.2
   ATP + Ammonium + Undecaprenyl-diphospho-N-acetylmuramoyl-(N-acetylglucosamine)-L-alanyl-D-glutamyl-L-lysyl-D-alanyl-D-alanine => ADP + proton + hydrogenphosphate + Undecaprenyl-diphospho-N-acetylmuramoyl-(N-acetylglucosamine)-L-alanyl-D-glutaminyl-L-lysyl-D-alanyl-D-alanine  (cytosol)
   Genes: 6666666.58861.peg.2319

4. phosphoglucosamine mutase, EC 5.4.2.10
   D-Glucosamine 1-phosphate <=> D-Glucosamine 6-phosphate  (cytosol)
   Genes: 6666666.58861.peg.4031

5. Polyglycerol-phosphate alpha-glucosyltransferase
   Prenol-45n teichoic acid + 45 UDPglucose <=> 45 proton + Prenol-45n teichoic acid-glucose substituted + 45 UDP  (cytosol)
   Genes: 6666666.58861.peg.1612

6. dTDP-4-amino-4,6-dideoxy-D-glucose transaminase, EC 2.6.1.59
   dTDP-4-dehydro-6-deoxy-alpha-D-glucose(2-) + L-glutamate(1-) => 2-Oxoglutarate + dTDP-4-amino-4,6-dideoxy-D-galactose  (cytosol)
   Genes: 6666666.58861.peg.1157

7. DTDP-4-Dehydrorhamnose 3, 5-Epimerase, EC 5.1.3.13
   dTDP-4-dehydro-6-deoxy-alpha-D-glucose(2-) => dTDP-4-dehydro-6-deoxy-L-mannose(2-)  (cytosol)
   Genes: 6666666.58861.peg.864 or 6666666.58861.peg.2366

8. Myristoyl-lipoteichoic acid synthesis n=24 linked glucose substituted
   Myristoyllipoteichoic acid (n=24), linked, unsubstituted + 24 UDPglucose <=> 24 proton + Myristoyllipoteichoic acid (n=24), linked, glucose substituted + 24 UDP  (cytosol)
   Genes: 6666666.58861.peg.1612

9. Palmitoyl-lipoteichoic acid synthesis n=24 linked glucose substituted
   Palmitoyllipoteichoic acid (n=24), linked, unsubstituted + 24 UDPglucose <=> 24 proton + Palmitoyllipoteichoic acid (n=24), linked, glucose substituted + 24 UDP  (cytosol)
   Genes: 6666666.58861.peg.1612

10. Stearoyl-lipoteichoic acsd synthesis n=24 linked glucose substituted
   Stearoyllipoteichoic acid (n=24), linked, unsubstituted + 24 UDPglucose <=> 24 proton + Stearoyllipoteichoic acid (n=24), linked, glucose substituted + 24 UDP  (cytosol)
   Genes: 6666666.58861.peg.1612

11. Anteisopentadecanoyl-lipoteichoic acid synthesis n=24 linked glucose substituted
   Anteisopentadecanoyllipoteichoic acid (n=24), linked, unsubstituted + 24 UDPglucose <=> Anteisopentadecanoyllipoteichoic acid (n=24), linked, glucose substituted + 24 proton + 24 UDP  (cytosol)
   Genes: 6666666.58861.peg.1612

12. Anteisoheptadecanoyl-lipoteichoic acid synthesis n=24 linked glucose substituted
   Anteisoheptadecanoyllipoteichoic acid (n=24), linked, unsubstituted + 24 UDPglucose <=> Anteisoheptadecanoyllipoteichoic acid (n=24), linked, glucose substituted + 24 proton + 24 UDP  (cytosol)
   Genes: 6666666.58861.peg.1612

13. Isotetradecanoyl-lipoteichoic acid synthesis n=24 linked glucose substituted
   Isotetradecanoyllipoteichoic acid (n=24), linked, unsubstituted + 24 UDPglucose <=> 24 proton + Isotetradecanoyllipoteichoic acid (n=24), linked, glucose substituted + 24 UDP  (cytosol)
   Genes: 6666666.58861.peg.1612

14. Isopentadecanoyl-lipoteichoic acid synthesis n=24 linked glucose substituted
   Isopentadecanoyllipoteichoic acid (n=24), linked, unsubstituted + 24 UDPglucose <=> 24 proton + Isopentadecanoyllipoteichoic acid (n=24), linked, glucose substituted + 24 UDP  (cytosol)
   Genes: 6666666.58861.peg.1612

15. Isohexadecanoyl-lipoteichoic acid synthesis n=24 linked glucose substituted
   Isohexadecanoyllipoteichoic acid (n=24), linked, unsubstituted + 24 UDPglucose <=> 24 proton + Isohexadecanoyllipoteichoic acid (n=24), linked, glucose substituted + 24 UDP  (cytosol)
   Genes: 6666666.58861.peg.1612

16. Isoheptadecanoyl-lipoteichoic acid synthesis n=24 linked glucose substituted
   Isoheptadecanoyllipoteichoic acid (n=24), linked, unsubstituted + 24 UDPglucose <=> 24 proton + Isoheptadecanoyllipoteichoic acid (n=24), linked, glucose substituted + 24 UDP  (cytosol)
   Genes: 6666666.58861.peg.1612

17. myristoyl-lipoteichoic acid synthesis (n=24), linked, N-acetylglucosamine substituted
   Myristoyllipoteichoic acid (n=24), linked, unsubstituted + 24 UDP-N-acetyl-alpha-D-glucosamine(2-) <=> 24 proton + Myristoyllipoteichoic acid (n=24), linked, N-acetyl-D-glucosamine + 24 UDP  (cytosol)
   Genes: 6666666.58861.peg.3785 or 6666666.58861.peg.1915 or 6666666.58861.peg.2644 or 6666666.58861.peg.1616

18. palmitoyl-lipoteichoic acid synthesis (n=24), linked, N-acetylglucosamine substituted
   Palmitoyllipoteichoic acid (n=24), linked, unsubstituted + 24 UDP-N-acetyl-alpha-D-glucosamine(2-) <=> 24 proton + Palmitoyllipoteichoic acid (n=24), linked, N-acetyl-D-glucosamine + 24 UDP  (cytosol)
   Genes: 6666666.58861.peg.3785 or 6666666.58861.peg.1915 or 6666666.58861.peg.2644 or 6666666.58861.peg.1616

19. stearoyl-lipoteichoic acid synthesis (n=24), linked, N-acetylglucosamine substituted
   Stearoyllipoteichoic acid (n=24), linked, unsubstituted + 24 UDP-N-acetyl-alpha-D-glucosamine(2-) <=> 24 proton + Stearoyllipoteichoic acid (n=24), linked, N-acetyl-D-glucosamine + 24 UDP  (cytosol)
   Genes: 6666666.58861.peg.3785 or 6666666.58861.peg.1915 or 6666666.58861.peg.2644 or 6666666.58861.peg.1616

20. anteisopentadecanoyl-lipoteichoic acid synthesis (n=24), linked, N-acetylglucosamine substituted
   Anteisopentadecanoyllipoteichoic acid (n=24), linked, unsubstituted + 24 UDP-N-acetyl-alpha-D-glucosamine(2-) <=> Anteisopentadecanoyllipoteichoic acid (n=24), linked, N-acetyl-D-glucosamine + 24 proton + 24 UDP  (cytosol)
   Genes: 6666666.58861.peg.3785 or 6666666.58861.peg.1915 or 6666666.58861.peg.2644 or 6666666.58861.peg.1616

21. anteisoheptadecanoyl-lipoteichoic acid synthesis (n=24), linked, N-acetylglucosamine substituted
   Anteisoheptadecanoyllipoteichoic acid (n=24), linked, unsubstituted + 24 UDP-N-acetyl-alpha-D-glucosamine(2-) <=> Anteisoheptadecanoyllipoteichoic acid (n=24), linked, N-acetyl-D-glucosamine + 24 proton + 24 UDP  (cytosol)
   Genes: 6666666.58861.peg.3785 or 6666666.58861.peg.1915 or 6666666.58861.peg.2644 or 6666666.58861.peg.1616

22. isotetradecanoyl-lipoteichoic acid synthesis (n=24), linked, N-acetylglucosamine substituted
   Isotetradecanoyllipoteichoic acid (n=24), linked, unsubstituted + 24 UDP-N-acetyl-alpha-D-glucosamine(2-) <=> 24 proton + Isotetradecanoyllipoteichoic acid (n=24), linked, N-acetyl-D-glucosamine + 24 UDP  (cytosol)
   Genes: 6666666.58861.peg.3785 or 6666666.58861.peg.1915 or 6666666.58861.peg.2644 or 6666666.58861.peg.1616

23. isopentadecanoyl-lipoteichoic acid synthesis (n=24), linked, N-acetylglucosamine substituted
   Isopentadecanoyllipoteichoic acid (n=24), linked, unsubstituted + 24 UDP-N-acetyl-alpha-D-glucosamine(2-) <=> 24 proton + Isopentadecanoyllipoteichoic acid (n=24), linked, N-acetyl-D-glucosamine + 24 UDP  (cytosol)
   Genes: 6666666.58861.peg.3785 or 6666666.58861.peg.1915 or 6666666.58861.peg.2644 or 6666666.58861.peg.1616

24. isohexadecanoyl-lipoteichoic acid synthesis (n=24), linked, N-acetylglucosamine substituted
   Isohexadecanoyllipoteichoic acid (n=24), linked, unsubstituted + 24 UDP-N-acetyl-alpha-D-glucosamine(2-) <=> 24 proton + Isohexadecanoyllipoteichoic acid (n=24), linked, N-acetyl-D-glucosamine + 24 UDP  (cytosol)
   Genes: 6666666.58861.peg.3785 or 6666666.58861.peg.1915 or 6666666.58861.peg.2644 or 6666666.58861.peg.1616

25. isoheptadecanoyl-lipoteichoic acid synthesis (n=24), linked, N-acetylglucosamine substituted
   Isoheptadecanoyllipoteichoic acid (n=24), linked, unsubstituted + 24 UDP-N-acetyl-alpha-D-glucosamine(2-) <=> 24 proton + Isoheptadecanoyllipoteichoic acid (n=24), linked, N-acetyl-D-glucosamine + 24 UDP  (cytosol)
   Genes: 6666666.58861.peg.3785 or 6666666.58861.peg.1915 or 6666666.58861.peg.2644 or 6666666.58861.peg.1616

26. teichuronic acid n=45 unlinked GalNAc-GlcA repeated
   45 UDP-N-acetyl-D-galactosamine(2-) + 45 UDP-D-glucuronate <=> 45 proton + teichuronic acid (GlcA + GalNac, 45 repeating unit) + 45 UDP + 45 UMP  (cytosol)
   Genes: 6666666.58861.peg.2070

27. UDP-N-acetylenolpyruvoylglucosamine reductase, EC 1.3.1.98
   proton + Nicotinamide adenine dinucleotide phosphate - reduced + UDP-N-acetyl-3-O-(1-carboxyvinyl)-D-glucosamine => Nicotinamide adenine dinucleotide phosphate + UDP-N-acetylmuramate  (cytosol)
   Genes: 6666666.58861.peg.3074

28. UDP-N-acetylmuramoyl-L-alanine synthetase, EC 6.3.2.8
   L-alanine + ATP + UDP-N-acetylmuramate => ADP + proton + hydrogenphosphate + UDP-N-acetylmuramoyl-L-alanine  (cytosol)
   Genes: 6666666.58861.peg.363

29. UDP-N-acetylmuramoyl-L-alanyl-D-glutamate synthetase, EC 6.3.2.9
   ATP + D-Glutamate + UDP-N-acetylmuramoyl-L-alanine => ADP + proton + hydrogenphosphate + UDP-N-acetylmuramoyl-L-alanyl-D-glutamate  (cytosol)
   Genes: 6666666.58861.peg.366

30. UDP-N-acetylmuramoyl-L-alanyl-D-glutamyl-meso-2,6-diaminopimelate synthetase, EC 6.3.2.13
   meso-2,6-Diaminoheptanedioate + ATP + UDP-N-acetylmuramoyl-L-alanyl-D-glutamate => ADP + proton + hydrogenphosphate + UDP-N-acetylmuramoyl-L-alanyl-D-gamma-glutamyl-meso-2,6-diaminopimelate  (cytosol)
   Genes: 6666666.58861.peg.368

31. UDP-N-acetylmuramoyl-L-alanyl-D-glutamyl-meso-2,6-diaminopimeloyl-D-alanyl-D-alanine synthetase, EC 6.3.2.10
   D-Alanyl-D-alanine + ATP + UDP-N-acetylmuramoyl-L-alanyl-D-gamma-glutamyl-meso-2,6-diaminopimelate => ADP + proton + hydrogenphosphate + UDP-N-acetylmuramoyl-L-alanyl-D-glutamyl-meso-2,6-diaminopimeloyl-D-alanyl-D-alanine  (cytosol)
   Genes: 6666666.58861.peg.503 or 6666666.58861.peg.950

32. phospho-N-acetylmuramoyl-pentapeptide-transferase (meso-2,6-diaminopimelate), EC 2.7.8.13
   Undecaprenyl phosphate + UDP-N-acetylmuramoyl-L-alanyl-D-glutamyl-meso-2,6-diaminopimeloyl-D-alanyl-D-alanine => Undecaprenyl-diphospho-N-acetylmuramoyl-L-alanyl-D-glutamyl-meso-2,6-diaminopimeloyl-D-alanyl-D-alanine + UMP  (cytosol)
   Genes: 6666666.58861.peg.367

33. UDP-N-acetylglucosamine-N-acetylmuramyl-(pentapeptide)pyrophosphoryl-undecaprenol N-acetylglucosamine transferase, EC 2.4.1.227
   UDP-N-acetyl-alpha-D-glucosamine(2-) + Undecaprenyl-diphospho-N-acetylmuramoyl-L-alanyl-D-glutamyl-meso-2,6-diaminopimeloyl-D-alanyl-D-alanine => proton + Undecaprenyl-diphospho-N-acetylmuramoyl-(N-acetylglucosamine)-L-ala-D-glu-meso-2,6-diaminopimeloyl-D-ala-D-ala + UDP  (cytosol)
   Genes: 6666666.58861.peg.364

34. glutamine synthetase (uaagmda), EC 6.3.1.2
   ATP + Ammonium + Undecaprenyl-diphospho-N-acetylmuramoyl-(N-acetylglucosamine)-L-ala-D-glu-meso-2,6-diaminopimeloyl-D-ala-D-ala => ADP + proton + hydrogenphosphate + Undecaprenyl-diphospho-N-acetylmuramoyl-(N-acetylglucosamine)-L-alanyl-D-glutaminyl-meso-2,6-diaminopimeloyl-D-alanyl-D-alanine  (cytosol)
   Genes: 6666666.58861.peg.2319

35. Peptidoglycan subunit synthesis
   Peptidoglycan polymer (n-1 subunits) + proton + Undecaprenyl-diphospho-N-acetylmuramoyl-(N-acetylglucosamine)-L-ala-D-glu-meso-2,6-diaminopimeloyl-D-ala-D-ala => Peptidoglycan polymer (n subunits) + carbon dioxide + Undecaprenyl diphosphate  (cytosol)
   Genes: 6666666.58861.peg.1472

36. undecaprenyl-diphosphatase
   Water + Undecaprenyl diphosphate => proton + hydrogenphosphate + Undecaprenyl phosphate  (cytosol)
   Genes: 6666666.58861.peg.102

37. UDP-N-acetylglucosamine:undecaprenylphosphate N-acetylglucosamine -1-phosphate transferase
   UDP-N-acetyl-alpha-D-glucosamine(2-) + Undecaprenyl phosphate => UMP + Undecaprenyl diphospho N-acetyl-glucosamine  (cytosol)
   Genes: 6666666.58861.peg.3785 or 6666666.58861.peg.1915 or 6666666.58861.peg.2644 or 6666666.58861.peg.1616

38. phospho-N-acetylmuramoyl-pentapeptide-transferase (gamma-glutamate), EC 2.7.8.13
   UDP-N-acetylmuramoyl-L-alanyl-gamma-D-glutamyl-L-lysyl-D-alanyl-D-alanine + Undecaprenyl phosphate => Undecaprenyl-diphospho-N-acetylmuramoyl-L-alanyl-gamma-D-glutamyl-L-lysyl-D-alanyl-D-alanine + UMP  (cytosol)
   Genes: 6666666.58861.peg.367

39. UDP-N-acetylglucosamine-N-acetylmuramyl-(pentapeptide)pyrophosphoryl-undecaprenol N-acetylglucosamine transferase, EC 2.4.1.227
   Undecaprenyl-diphospho-N-acetylmuramoyl-L-alanyl-gamma-D-glutamyl-L-lysyl-D-alanyl-D-alanine + UDP-N-acetyl-alpha-D-glucosamine(2-) => proton + Undecaprenyl-diphospho-N-acetylmuramoyl-(N-acetylglucosamine)-L-alanyl-gamma-D-glutamyl-L-lysyl-D-alanyl-D-alanine + UDP  (cytosol)
   Genes: 6666666.58861.peg.364

40. glutamine synthetase (uaaGgla), EC 6.3.1.2, 6.3.5.-
   ATP + Ammonium + Undecaprenyl-diphospho-N-acetylmuramoyl-(N-acetylglucosamine)-L-alanyl-gamma-D-glutamyl-L-lysyl-D-alanyl-D-alanine => ADP + proton + hydrogenphosphate + Undecaprenyl-diphospho-N-acetylmuramoyl-(N-acetylglucosamine)-L-alanyl-D-isoglutaminyl-L-lysyl-D-alanyl-D-alanine  (cytosol)
   Genes: 6666666.58861.peg.2319

Genes: 6666666.58861.peg.3785, 6666666.58861.peg.1915, 6666666.58861.peg.2644, 6666666.58861.peg.1616, 6666666.58861.peg.3381, 6666666.58861.peg.2746, 6666666.58861.peg.2319, 6666666.58861.peg.367, 6666666.58861.peg.1472, 6666666.58861.peg.4031, 6666666.58861.peg.1612, 6666666.58861.peg.1157, 6666666.58861.peg.864, 6666666.58861.peg.2366, 6666666.58861.peg.2070, 6666666.58861.peg.368, 6666666.58861.peg.364, 6666666.58861.peg.366, 6666666.58861.peg.363, 6666666.58861.peg.3074, 6666666.58861.peg.102, 6666666.58861.peg.503, 6666666.58861.peg.950

Subsystem: Cell wall biosynthesis